One subsystem of AGORA2 Klebsiella pneumoniae ATCC 25955, a genome-scale metabolic model of Klebsiella pneumoniae ATCC 25955, version 2.01: 9 reactions and 16 genes.
Reactions are grouped by the subsystem they have in other AGORA2 strains.

reaction | equation | compartment | EC | gene rule | PMID
4 hydroxybenzoate carboxy lyase phenol forming | 4-hydroxybenzoate + H+ <=> CO2 + Phenol | cytoplasm | - | K685_RS0112090 | -
Aryl dialkyl phosphate hydrolase | Aryl dialkyl phosphate + H2O <=> Dialkyl phosphate + H+ + Phenol | cytoplasm | - | K685_RS0101690 or WP_021440939.1 | -
4-Nitrophenyl phosphate phosphohydrolase | 4-nitrophenyl phosphate(2-) + H2O => H+ + phosphate + 4-Hydroxynitrobenzene, p-Nitrophenol | cytoplasm | 3.1.3.1, 3.1.3.2, 3.1.3.41 | WP_002902516.1 or K685_RS0121295 or WP_004232385.1 or WP_004143402.1 or WP_004212174.1 or WP_004151530.1 | -
ATP:anthranilate N-adenylyltransferase | anthranilate + ATP <=> N-Adenylylanthranilate + Diphosphate | cytoplasm | - | K685_RS0105360 | -
4-aminobenzoate,NADPH:oxygen oxidoreductase (1-hydroxylating, decarboxylating) | 4-Aminobenzoate + 2 H+ + NADPH + O2 => 4-Aminophenol + CO2 + H2O + NADP+ | cytoplasm | - | K685_RS0106745 or WP_002887467.1 | -
4-aminobenzoate,NADH:oxygen oxidoreductase (1-hydroxylating, decarboxylating) | 4-Aminobenzoate + 2 H+ + NADH + O2 => 4-Aminophenol + CO2 + H2O + NAD+ | cytoplasm | - | WP_002887467.1 or K685_RS0106745 | -
Acylamide aminohydrolase | Benzamide + H2O => benzoate + Ammonium | cytoplasm | 3.5.1.4 | K685_RS0118265 or K685_RS0121795 | -
Digallate acylhydrolase | Digallate + H2O <=> 2 Gallate + H+ | cytoplasm | - | WP_004151556.1 | -
Dihydrophloroglucinol hydrolase | Dihydrophloroglucinol + H2O <=> 3-Hydroxy-5-oxohexanoate + H+ | cytoplasm | - | K685_RS0123810 | -

Genes: K685_RS0112090, WP_002902516.1, K685_RS0121295, WP_004232385.1, WP_004143402.1, WP_004212174.1, WP_004151530.1, K685_RS0105360, K685_RS0106745, WP_002887467.1, K685_RS0101690, WP_021440939.1, K685_RS0118265, K685_RS0121795, WP_004151556.1, K685_RS0123810

Subsystem: Aminobenzoate degradation